bacterial bioluminescence in an organism or community that the file does not name
Subsystem of B_longum_NCC2705 (cumbof/muODE), a genome-scale metabolic model of an organism or community that the file does not name. It holds 6 reactions.

1. Dodecanoyl-[acyl-carrier-protein] hydrolase, EC 3.1.2.21
   H2O + Dodecanoyl-ACP → H+ + ACP + ddca  (cytosol)

2. fatty-acyl-ACP hydrolase, EC 3.1.2.14
   H2O + Decanoyl-ACP → H+ + ACP + Decanoate  (cytosol)

3. fatty-acyl-ACP hydrolase, EC 3.1.2.14
   H2O + Myristoyl-ACP → H+ + ACP + Myristic acid  (cytosol)

4. fatty-acyl-ACP hydrolase, EC 3.1.2.14
   H2O + Octanoyl-ACP → H+ + ACP + octanoate  (cytosol)

5. fatty-acyl-ACP hydrolase, EC 3.1.2.14
   H2O + Octadecanoyl-ACP → H+ + ACP + ocdca  (cytosol)

6. RXN-9548, EC 3.1.2.14
   H2O + Stearoyl-[acyl-carrier protein] → H+ + ACP + ocdca  (cytosol)